Pathway: Cysteine and methionine metabolism - Stenotrophomonas maltophilia R551-3
KEGG pathway smt00270
Organism: Stenotrophomonas maltophilia R551-3 (Prokaryotes > Bacteria > other Gammaproteobacteria > Stenotrophomonas)
Derived from the reference map by orthology, which does not show that the pathway is active here.
Class: Metabolism > Amino acid metabolism

Cysteine and methionine are sulfur-containing amino acids. Cysteine is synthesized from serine through different pathways in different organism groups. In bacteria and plants, cysteine is converted from serine (via acetylserine) by transfer of hydrogen sulfide. In animals, methionine-derived homocysteine is used as sulfur source and its condensation product with serine (cystathionine) is converted to cysteine. Cysteine is metabolized to pyruvate in multiple routes. Methionine is an essential amino acid, which animals cannot synthesize. In bacteria and plants, methionine is synthesized from aspartate. S-Adenosylmethionine (SAM), synthesized from methionine and ATP, is a methyl group donor in many important transfer reactions including DNA methylation for regulation of gene expression. SAM may also be used to regenerate methionine in the methionine salvage pathway.

Methionine salvage pathway (module M00034, complete in this genome):
(1) L-Methionine => S-Adenosyl-L-methionine. Orthophosphate + Diphosphate + S-Adenosyl-L-methionine <=> ATP + L-Methionine + H2O (R00177, EC 2.5.1.6). Catalysed by S-adenosylmethionine synthetase: Smal_0630.
(2) S-Adenosyl-L-methionine => S-Adenosylmethioninamine. S-Adenosyl-L-methionine + H+ <=> S-Adenosylmethioninamine + CO2 (R00178, EC 4.1.1.50). Catalysed by S-adenosylmethionine decarboxylase: Smal_3714.
(3) S-Adenosylmethioninamine => 5'-Methylthioadenosine. S-Adenosylmethioninamine + Putrescine <=> 5'-Methylthioadenosine + Spermidine (R01920, EC 2.5.1.16). Catalysed by spermidine synthase: Smal_3769.
(4) 5'-Methylthioadenosine => 5-Methylthio-D-ribose. Reaction R01401. No gene is listed for this step.
(5) 5-Methylthio-D-ribose => S-Methyl-5-thio-D-ribose 1-phosphate. Reaction R04143. No gene is listed for this step.
Alternative to steps 4-5: 5'-Methylthioadenosine => S-Methyl-5-thio-D-ribose 1-phosphate. 5'-Methylthioadenosine + Orthophosphate <=> Adenine + S-Methyl-5-thio-D-ribose 1-phosphate (R01402, EC 2.4.2.28). Catalysed by purine-nucleoside/S-methyl-5'-thioadenosine phosphorylase / adenosine deaminase: Smal_3158.
(6) S-Methyl-5-thio-D-ribose 1-phosphate <=> S-Methyl-5-thio-D-ribulose 1-phosphate (R04420, EC 5.3.1.23). Catalysed by methylthioribose-1-phosphate isomerase: Smal_2579.
(7) S-Methyl-5-thio-D-ribulose 1-phosphate => 2,3-Diketo-5-methylthiopentyl-1-phosphate. S-Methyl-5-thio-D-ribulose 1-phosphate <=> 2,3-Diketo-5-methylthiopentyl-1-phosphate + H2O (R07392, EC 4.2.1.109). Catalysed by methylthioribulose-1-phosphate dehydratase: Smal_1782.
(8) 2,3-Diketo-5-methylthiopentyl-1-phosphate => 2-Hydroxy-3-keto-5-methylthiopentenyl-1-phosphate. Reaction R07393. No gene is listed for this step.
(9) 2-Hydroxy-3-keto-5-methylthiopentenyl-1-phosphate => 1,2-Dihydroxy-5-(methylthio)pent-1-en-3-one. 2-Hydroxy-3-keto-5-methylthiopentenyl-1-phosphate + H2O <=> 1,2-Dihydroxy-5-(methylthio)pent-1-en-3-one + Orthophosphate (R07394, EC 3.1.3.87). Catalysed by 2-hydroxy-3-keto-5-methylthiopentenyl-1-phosphate phosphatase: Smal_1184.
Alternative to steps 8-9: 2,3-Diketo-5-methylthiopentyl-1-phosphate => 1,2-Dihydroxy-5-(methylthio)pent-1-en-3-one. 2,3-Diketo-5-methylthiopentyl-1-phosphate + H2O <=> 1,2-Dihydroxy-5-(methylthio)pent-1-en-3-one + Orthophosphate (R07395, EC 3.1.3.77). Catalysed by enolase-phosphatase E1: Smal_1780.
(10) 1,2-Dihydroxy-5-(methylthio)pent-1-en-3-one => 4-Methylthio-2-oxobutanoic acid. 1,2-Dihydroxy-5-(methylthio)pent-1-en-3-one + Oxygen <=> 4-Methylthio-2-oxobutanoic acid + Formate (R07364, EC 1.13.11.54). Catalysed by 1,2-dihydroxy-3-keto-5-methylthiopentene dioxygenase: Smal_1781.
(11) 4-Methylthio-2-oxobutanoic acid => L-Methionine. 4-Methylthio-2-oxobutanoic acid + L-Glutamate <=> L-Methionine + 2-Oxoglutarate (R07396, EC 2.6.1.57). Catalysed by aromatic-amino-acid transaminase: Smal_0021.

Cysteine biosynthesis, homocysteine + serine => cysteine (module M00338, complete in this genome):
(1) L-Serine + L-Homocysteine => L-Cystathionine. L-Serine + L-Homocysteine <=> L-Cystathionine + H2O (R01290, EC 4.2.1.22). Catalysed by cystathionine beta-synthase: Smal_0488.
(2) L-Cystathionine <=> L-Cysteine. L-Cystathionine + H2O <=> L-Cysteine + Ammonia + 2-Oxobutanoate (R01001, EC 4.4.1.1). Catalysed by cystathionine gamma-lyase: Smal_0489.

Methionine biosynthesis, aspartate => homoserine => methionine (module M00017, partly present):
(1) L-Aspartate => 4-Phospho-L-aspartate. ATP + L-Aspartate <=> ADP + 4-Phospho-L-aspartate (R00480, EC 2.7.2.4). Catalysed by bifunctional aspartokinase / homoserine dehydrogenase 1: Smal_1749; bifunctional diaminopimelate decarboxylase / aspartate kinase: Smal_1011.
(2) 4-Phospho-L-aspartate => L-Aspartate 4-semialdehyde. L-Aspartate 4-semialdehyde + Orthophosphate + NADP+ <=> 4-Phospho-L-aspartate + NADPH + H+ (R02291, EC 1.2.1.11). Catalysed by aspartate-semialdehyde dehydrogenase: Smal_2854.
(3) L-Aspartate 4-semialdehyde <=> L-Homoserine. L-Homoserine + NAD+ <=> L-Aspartate 4-semialdehyde + NADH + H+ (R01773, EC 1.1.1.3). Catalysed by homoserine dehydrogenase: Smal_3049; bifunctional aspartokinase / homoserine dehydrogenase 1: Smal_1749. Alternatively: L-Homoserine + NADP+ <=> L-Aspartate 4-semialdehyde + NADPH + H+ (R01775, EC 1.1.1.3). Catalysed by homoserine dehydrogenase: Smal_3049; bifunctional aspartokinase / homoserine dehydrogenase 1: Smal_1749.
(4) L-Homoserine <=> O-Succinyl-L-homoserine. Succinyl-CoA + L-Homoserine <=> CoA + O-Succinyl-L-homoserine (R01777, EC 2.3.1.46). Catalysed by homoserine O-acetyltransferase/O-succinyltransferase: Smal_2708, Smal_3051.
(5) O-Succinyl-L-homoserine => L-Cystathionine. O-Succinyl-L-homoserine + L-Cysteine <=> L-Cystathionine + Succinate (R03260, EC 2.5.1.48). Catalysed by cystathionine gamma-synthase: Smal_3050.
(6) From the product of step 3: L-Homoserine => O-Phospho-L-homoserine. ATP + L-Homoserine <=> ADP + O-Phospho-L-homoserine (R01771, EC 2.7.1.39). Catalysed by homoserine kinase: Smal_1750.
(7) O-Phospho-L-homoserine => L-Cystathionine. Reaction R13363. No gene is listed for this step.
(8) L-Cystathionine => L-Homocysteine. Reaction R01286. No gene is listed for this step.
(9) L-Homocysteine => L-Methionine. 5-Methyltetrahydrofolate + L-Homocysteine <=> Tetrahydrofolate + L-Methionine (R00946, EC 2.1.1.13). Catalysed by 5-methyltetrahydrofolate--homocysteine methyltransferase: Smal_2611, Smal_2612. Alternatively: 5-Methyltetrahydropteroyltri-L-glutamate + L-Homocysteine <=> Tetrahydropteroyltri-L-glutamate + L-Methionine (R04405, EC 2.1.1.14). Catalysed by 5-methyltetrahydropteroyltriglutamate--homocysteine methyltransferase: Smal_2042.

Further reactions:
S-Adenosyl-L-homocysteine => L-Homocysteine. S-Adenosyl-L-homocysteine + H2O <=> Adenosine + L-Homocysteine (R00192, EC 3.13.2.1). Catalysed by adenosylhomocysteinase: Smal_0626.
O-Acetyl-L-serine + Hydrogen sulfide => L-Cysteine. O-Acetyl-L-serine + Hydrogen sulfide <=> L-Cysteine + Acetate (R00897, EC 2.5.1.47). Catalysed by cysteine synthase: Smal_3210, Smal_3495.
Methanethiol => L-Methionine. O-Acetyl-L-homoserine + Methanethiol <=> L-Methionine + Acetate (R00651, EC 2.5.1.49). Catalysed by O-acetylhomoserine (thiol)-lyase: Smal_3141.
5'-Methylthioadenosine => 5'-S-Methyl-5'-thioinosine. 5'-Methylthioadenosine + H2O <=> 5'-S-Methyl-5'-thioinosine + Ammonia (R09660, EC 3.5.4.31). Catalysed by 5-methylthioadenosine/S-adenosylhomocysteine deaminase: Smal_2741.
5'-S-Methyl-5'-thioinosine => S-Methyl-5-thio-D-ribose 1-phosphate. 5'-S-Methyl-5'-thioinosine + Orthophosphate <=> Hypoxanthine + S-Methyl-5-thio-D-ribose 1-phosphate (R09668, EC 2.4.2.44). Catalysed by 5'-methylthioinosine phosphorylase: Smal_2966.
1,2-Dihydroxy-5-(methylthio)pent-1-en-3-one => 3-(Methylthio)propanoate. 1,2-Dihydroxy-5-(methylthio)pent-1-en-3-one + Oxygen <=> 3-(Methylthio)propanoate + Formate + CO (R07363, EC 1.13.11.53). Catalysed by 1,2-dihydroxy-3-keto-5-methylthiopentene dioxygenase: Smal_1781.
S-Inosyl-L-homocysteine => S-Adenosyl-L-homocysteine. S-Adenosyl-L-homocysteine + H2O <=> S-Inosyl-L-homocysteine + Ammonia (R00193, EC 3.5.4.28). Catalysed by 5-methylthioadenosine/S-adenosylhomocysteine deaminase: Smal_2741.
L-Homoserine => O-Acetyl-L-homoserine. Acetyl-CoA + L-Homoserine <=> CoA + O-Acetyl-L-homoserine (R01776, EC 2.3.1.31). Catalysed by homoserine O-acetyltransferase/O-succinyltransferase: Smal_2708, Smal_3051.
O-Acetyl-L-homoserine => L-Homocysteine. O-Acetyl-L-homoserine + Hydrogen sulfide <=> L-Homocysteine + Acetate (R01287, EC 2.5.1.49). Catalysed by O-acetylhomoserine (thiol)-lyase: Smal_3141.
O-Acetyl-L-homoserine => L-Homocysteine. O-Acetyl-L-homoserine + Thiosulfate + Thioredoxin + H+ <=> L-Homocysteine + Sulfite + Thioredoxin disulfide + Acetate (R02026). Catalysed by cystathionine gamma-synthase: Smal_3050; O-acetylhomoserine (thiol)-lyase: Smal_3141.
O-Acetyl-L-homoserine => L-Cystathionine. O-Acetyl-L-homoserine + L-Cysteine <=> L-Cystathionine + Acetate (R03217, EC 2.5.1.48). Catalysed by cystathionine gamma-synthase: Smal_3050.
O-Succinyl-L-homoserine => 2-Oxobutanoate. O-Succinyl-L-homoserine + H2O <=> 2-Oxobutanoate + Succinate + Ammonia (R00999, EC 2.5.1.48). Catalysed by cystathionine gamma-synthase: Smal_3050.
2-Oxobutanoate <=> (S)-2-Aminobutanoate. (S)-2-Aminobutanoate + 2-Oxoglutarate <=> 2-Oxobutanoate + L-Glutamate (R10991, EC 2.6.1.42). Catalysed by branched-chain amino acid aminotransferase: Smal_0708.
(S)-2-Aminobutanoate => gamma-L-Glutamyl-L-2-aminobutyrate. ATP + L-Glutamate + (S)-2-Aminobutanoate <=> ADP + Orthophosphate + gamma-L-Glutamyl-L-2-aminobutyrate (R10993, EC 6.3.2.2). Catalysed by glutamate---cysteine ligase: Smal_3398.
O-Succinyl-L-homoserine => L-Homocysteine. O-Succinyl-L-homoserine + Hydrogen sulfide <=> L-Homocysteine + Succinate (R01288, EC 2.5.1.48). Catalysed by cystathionine gamma-synthase: Smal_3050.
L-Cysteine <=> Pyruvate. L-Cysteine + H2O <=> Hydrogen sulfide + Pyruvate + Ammonia (R00782, EC 4.4.1.1, 4.4.1.28). Catalysed by cystathionine gamma-lyase: Smal_0489; L-cysteine desulfidase: Smal_3495.
Mercaptopyruvate => Pyruvate. Mercaptopyruvate + Thioredoxin <=> Hydrogen sulfide + Pyruvate + Thioredoxin disulfide (R03105, EC 2.8.1.2). Catalysed by thiosulfate/3-mercaptopyruvate sulfurtransferase: Smal_1319.
L-Cysteine <=> D-Cysteine (R00903, EC 5.1.1.10). Catalysed by amino-acid racemase: Smal_2793.
L-Cystine => Thiocysteine. L-Cystine + H2O <=> Pyruvate + Ammonia + Thiocysteine (R02408, EC 4.4.1.1). Catalysed by cystathionine gamma-lyase: Smal_0489.
L-Serine => Dehydroalanine. L-Serine <=> Dehydroalanine + H2O (R00590, EC 4.3.1.17). Catalysed by L-serine dehydratase: Smal_3047.
O-Phospho-L-serine <=> 3-Phosphonooxypyruvate. O-Phospho-L-serine + 2-Oxoglutarate <=> 3-Phosphonooxypyruvate + L-Glutamate (R04173, EC 2.6.1.52). Catalysed by phosphoserine aminotransferase: Smal_2540.
3-Phosphonooxypyruvate <=> 3-Phospho-D-glycerate. 3-Phospho-D-glycerate + NAD+ <=> 3-Phosphonooxypyruvate + NADH + H+ (R01513, EC 1.1.1.95). Catalysed by D-3-phosphoglycerate dehydrogenase / 2-oxoglutarate reductase: Smal_1787.
O-Phospho-L-serine => L-Cysteine. O-Phospho-L-serine + Hydrogen sulfide <=> L-Cysteine + Orthophosphate (R07274, EC 2.5.1.47). Catalysed by cysteine synthase: Smal_3210, Smal_3495.
L-Methionine S-oxide => L-Methionine. L-Methionine + Thioredoxin disulfide + H2O <=> L-Methionine S-oxide + Thioredoxin (R02025, EC 1.8.4.14). Catalysed by L-methionine (R)-S-oxide reductase: Smal_0464.
(2R)-3-Sulfolactate <=> 3-Sulfopyruvate. (2R)-3-Sulfolactate + NAD+ <=> 3-Sulfopyruvate + NADH + H+ (R07136, EC 1.1.1.37). Catalysed by malate dehydrogenase: Smal_0790.

Compounds on the reference map, across all species:
S-Adenosyl-L-methionine; S-Adenosyl-L-homocysteine; Pyruvate; L-Alanine; L-Aspartate; Glutathione; Sulfate; L-Serine; L-Methionine; Sulfite; L-Cysteine; 2-Oxobutanoate; L-Homocysteine; 5'-Methylthioadenosine; 3-Phospho-D-glycerate; L-Homoserine; Hydrogen sulfide; Methanethiol; L-Aspartate 4-semialdehyde; L-Cystine; L-Cysteate; 3-Sulfino-L-alanine; D-Cysteine; Mercaptopyruvate; O-Acetyl-L-serine; O-Phospho-L-serine; O-Acetyl-L-homoserine; O-Phospho-L-homoserine; O-Succinyl-L-homoserine; S-Adenosylmethioninamine; 4-Methylthio-2-oxobutanoic acid; 1-Aminocyclopropane-1-carboxylate; L-Homocystine; Thiocysteine; Dehydroalanine; L-Cystathionine; (S)-2-Aminobutanoate; L-Methionine S-oxide; 4-Phospho-L-aspartate; 5-Methylthio-D-ribose; N-Formylmethionine; 3-Phosphonooxypyruvate; S-Inosyl-L-homocysteine; S-Ribosyl-L-homocysteine; S-Methyl-5-thio-D-ribose 1-phosphate; S-Methyl-5-thio-D-ribulose 1-phosphate; Nicotianamine; Aminoacyl-L-methionine; S-Glutathionyl-L-cysteine; 3-Sulfinylpyruvate; 3-Sulfopyruvate; 3-Mercaptolactate; S-Sulfo-L-cysteine; Ethylene; 3-(Methylthio)propanoate; Sulfur dioxide; 1-Deoxy-D-xylulose 5-phosphate; HSO3-; (S)-3-Sulfolactate; (2R)-3-Sulfolactate; 1,2-Dihydroxy-5-(methylthio)pent-1-en-3-one; 2,3-Diketo-5-methylthiopentyl-1-phosphate; 2-Hydroxy-3-keto-5-methylthiopentenyl-1-phosphate; N-Acyl-L-homoserine lactone; 5'-S-Methyl-5'-thioinosine; gamma-L-Glutamyl-L-2-aminobutyrate; Ophthalmate; S-Methyl-1-thio-D-xylulose 5-phosphate

Modules complete in this genome:
Methionine salvage pathway (M00034)
Cysteine biosynthesis, homocysteine + serine => cysteine (M00338)

Related pathways:
Glycolysis / Gluconeogenesis; Alanine, aspartate and glutamate metabolism; Glycine, serine and threonine metabolism; Valine, leucine and isoleucine biosynthesis; Taurine and hypotaurine metabolism; Glutathione metabolism; Pyruvate metabolism; Propanoate metabolism; Pantothenate and CoA biosynthesis; Terpenoid backbone biosynthesis; Sulfur metabolism
